# Cardiolipin Biosynthesis CL(i-12:0/i-12:0/17:0/24:0) (SMP0375917)

Organism: Homo sapiens
Category: Metabolite Pathway / Metabolic

## Reactions among these elements
1. Dihydroxyacetone phosphate + NADH => Glycerol 3-phosphate + NAD; enzyme: Glycerol-3-phosphate dehydrogenase [NAD(+)], cytoplasmic (GPD1)
2. Isododecanoyl-CoA + Glycerol 3-phosphate => Coenzyme A + LysoPA(i-12:0/0:0); enzyme: Glycerol-3-phosphate acyltransferase (GPAM)
3. LysoPA(i-12:0/0:0) + Isododecanoyl-CoA => PA(i-12:0/i-12:0) + Coenzyme A; enzyme: 1-Acyl-sn-glycerol-3-phosphate acyltransferase epsilon (AGPAT5)
4. Cytidine triphosphate + PA(i-12:0/i-12:0) => Pyrophosphate + CDP-DG(i-12:0/i-12:0); enzyme: Phosphatidate cytidylyltransferase 2 (CDS2)
5. CDP-DG(i-12:0/i-12:0) + Glycerol 3-phosphate => PGP(i-12:0/i-12:0) + Cytidine monophosphate; enzyme: CDP-diacylglycerol--glycerol-3-phosphate 3-phosphatidyltransferase, mitochondrial (PGS1)

## Proteins
Glycerol-3-phosphate dehydrogenase [NAD(+)], cytoplasmic (GPD1, P21695); 1-Acyl-sn-glycerol-3-phosphate acyltransferase epsilon (AGPAT5, Q9NUQ2); Phosphatidate cytidylyltransferase 2 (CDS2, O95674); CDP-diacylglycerol--glycerol-3-phosphate 3-phosphatidyltransferase, mitochondrial (PGS1, Q32NB8); Phosphatidylglycerophosphatase and protein-tyrosine phosphatase 1 (PTPMT1, Q8WUK0); Cardiolipin synthase (CRLS1, Q9UJA2); Glycerol-3-phosphate acyltransferase

## Genes in the diagram
GPAM

## Metabolites
CDP-DG(i-12:0/i-12:0); Coenzyme A; Cytidine monophosphate; Cytidine triphosphate; Dihydroxyacetone phosphate; Glycerol 3-phosphate; Hydrogen Ion; Isododecanoyl-CoA; LysoPA(i-12:0/0:0); NAD; NADH; PA(i-12:0/i-12:0); PG(16:0/16:0); PGP(i-12:0/i-12:0); Phosphate; Pyrophosphate; Water

## Description
Cardiolipin (CL) is an important component of the inner mitochondrial membrane where it constitutes about 20% of the total lipid composition. It is essential for the optimal function of numerous enzymes that are involved in mitochondrial energy metabolism (Wikipedia). Cardiolipin biosynthesis occurs mainly in the mitochondria, but there also exists an alternative synthesis route for CDP-diacylglycerol that takes place in the endoplasmic reticulum. This second route may supplement this pathway. All membrane-localized enzymes are coloured dark green in the image. First, dihydroxyacetone phosphate (or glycerone phosphate) from glycolysis is used by the cytosolic enzyme glycerol-3-phosphate dehydrogenase [NAD(+)] to synthesize sn-glycerol 3-phosphate. Second, the mitochondrial outer membrane enzyme glycerol-3-phosphate acyltransferase esterifies an acyl-group to the sn-1 position of sn-glycerol 3-phosphate to form 1-acyl-sn-glycerol 3-phosphate (lysophosphatidic acid or LPA). Third, the enzyme 1-acyl-sn-glycerol-3-phosphate acyltransferase converts LPA into phosphatidic acid (PA or 1,2-diacyl-sn-glycerol 3-phosphate) by esterifying an acyl-group to the sn-2 position of the glycerol backbone. PA is then transferred to the inner mitochondrial membrane to continue cardiolipin synthesis. Fourth, magnesium-dependent phosphatidate cytidylyltransferase catalyzes the conversion of PA into CDP-diacylglycerol. Fifth, CDP-diacylglycerol--glycerol-3-phosphate 3-phosphatidyltransferase synthesizes phosphatidylglycerophosphate (PGP). Sixth, phosphatidylglycerophosphatase and protein-tyrosine phosphatase dephosphorylates PGP to form phosphatidylglycerol (PG). Last, cardiolipin synthase catalyzes the synthesis of cardiolipin by transferring a phosphatidyl group from a second CDP-diacylglycerol to PG. It requires a divalent metal cation cofactor.

## References
PMID 16678169, PMID 21173190, PMID 22409430, PMID 16460752, PMID 24549054, PMID 7772607, PMID 14702039, PMID 17974005